One subsystem of Lactobacillus pobuzihii E100301 = KCTC 13174 (Tjmoutinho/Lactobacillus), a genome-scale metabolic model of Ligilactobacillus pobuzihii E100301 = KCTC 13174: 6 reactions and 7 genes.
The model file names no subsystems; reactions are grouped by the subsystem or pathway that their identifiers have in BiGG, VMH, KEGG or MetaCyc, so a group may be only a fragment of its pathway.

reaction | equation | compartment | EC | gene rule | PMID
Thiamin hydrolase | H2O + Thiamin => H+ + Toxopyrimidine + 4-Methyl-5--2-hydroxyethyl-thiazole | cytosol | 3.5.99.2 | 1242253_._4_._peg_._711 | -
ATP:4-amino-5-hydroxymethyl-2-methylpyrimidine 5-phosphotransferase | ATP + Toxopyrimidine <=> ADP + H+ + 4-Amino-5-phosphomethyl-2-methylpyrimidine | cytosol | 2.7.1.49 | 1242253_._4_._peg_._416 or 1242253_._4_._peg_._460 | -
ATP:4-amino-2-methyl-5-phosphomethylpyrimidine phosphotransferase | ATP + H+ + 4-Amino-5-phosphomethyl-2-methylpyrimidine <=> ADP + 4-Amino-2-methyl-5-diphosphomethylpyrimidine | cytosol | 2.7.4.7 | 1242253_._4_._peg_._416 or 1242253_._4_._peg_._460 | -
2-methyl-4-amino-5-hydroxymethylpyrimidine-diphosphate:4-methyl-5-(2-phosphoethyl)-thiazole 2-methyl-4-aminopyridine-5-methenyltransferase | 4-Methyl-5--2-phosphoethyl-thiazole + 4-Amino-2-methyl-5-diphosphomethylpyrimidine <=> PPi + Thiamine phosphate | cytosol | 2.5.1.3 | 1242253_._4_._peg_._417 or 1242253_._4_._peg_._424 | -
ATP:thiamin-phosphate phosphotransferase | ATP + H+ + Thiamine phosphate <=> ADP + TPP | cytosol | 2.7.4.16 | 1242253_._4_._peg_._234 | -
ATP:4-methyl-5-(2-hydroxyethyl)-thiazole 2-phosphotransferase | ATP + 4-Methyl-5--2-hydroxyethyl-thiazole <=> ADP + H+ + 4-Methyl-5--2-phosphoethyl-thiazole | cytosol | 2.7.1.50 | 1242253_._4_._peg_._415 | -

Subsystem: Thiamine metabolism